Amino acids and related molecules in Bacillus subtilis subsp. subtilis str. 168
Subsystem of vh2_transposed_filled_constrained (YahyaFarooqi/AntiGEM), a genome-scale metabolic model of Bacillus subtilis subsp. subtilis str. 168. It holds 9 reactions and 10 genes.
The model file names no subsystems; reactions are grouped by the subsystem or pathway that their identifiers have in BiGG, VMH, KEGG or MetaCyc, so a group may be only a fragment of its pathway.

1. Tetrahydrodipicolinate acetyltransferase, EC 2.3.1.-, 2.3.1.89
   Acetyl-CoA + H2O + 2,3,4,5-Tetrahydrodipicolinate -> N Acetyl L 2 amino 6 oxopimelate + CoA  (cytosol)
   Genes: dapH [BSU14180]
   Rhea 13086, 13085; KEGG R04364; MetaNetX MNXR95864

2. Acetyl L L diaminopimelate aminotransferase
   N Acetyl L 2 amino 6 oxopimelate + L-Glutamate -> N6 Acetyl LL 2 6 diaminopimelate + 2-Oxoglutarate  (cytosol)
   Genes: dapX [BSU14000]
   MetaNetX MNXR95903

3. N6 acetyl LL 2 6 diaminoheptanedioate amidohydrolase
   N6 Acetyl LL 2 6 diaminopimelate + H2O <-> LL-2,6-Diaminoheptanedioate + Acetate  (cytosol)
   Genes: dapI [BSU14190]
   MetaNetX MNXR95477

4. Histidinol phosphate transaminase, EC 2.6.1.9
   L-Glutamate + 3-(Imidazol-4-yl)-2-oxopropyl phosphate <-> 2-Oxoglutarate + H+ + L-Histidinol phosphate  (cytosol)
   Genes: hisH [BSU34890] or hisC [BSU22620]
   Rhea 23747, 23745; KEGG R03243; MetaNetX MNXR95852

5. Imidazole glycerol 3 phosphate synthase, EC 4.1.3.-, 2.4.2.-
   L-Glutamine + 5-[(5-phospho-1-deoxyribulos-1-ylamino)methylideneamino]-1-(5-phosphoribosyl)imidazole-4-carboxamide -> 5-Amino-1-(5-Phospho-D-ribosyl)imidazole-4-carboxamide + D-erythro-1-(Imidazol-4-yl)glycerol 3-phosphate + L-Glutamate + 2 H+  (cytosol)
   Genes: hisF [BSU34870]
   Rhea 24796, 24794; KEGG R04558; MetaNetX MNXR100811

6. Imidazoleglycerol phosphate dehydratase, EC 4.2.1.19
   D-erythro-1-(Imidazol-4-yl)glycerol 3-phosphate + H+ -> H2O + 3-(Imidazol-4-yl)-2-oxopropyl phosphate  (cytosol)
   Genes: hisB [BSU34900]
   Rhea 11041, 11043; KEGG R03457; MetaNetX MNXR100813

7. Ornithine transacetylase, EC 2.3.1.35
   N2-Acetyl-L-ornithine + L-Glutamate <-> N-Acetyl-L-glutamate + L Ornithine  (cytosol)
   Genes: argJ [BSU11200]
   Rhea 15349, 15350; KEGG R02282; MetaNetX MNXR102221

8. Ornithine carbamoyltransferase, EC 2.1.3.3
   Carbamoyl phosphate + L Ornithine <-> L-Citrulline + H+ + Phosphate  (cytosol)
   Genes: argF [BSU11250]
   Rhea 19514, 19516; KEGG R01398; MetaNetX MNXR102137

9. Phosphoribosyl AMP cyclohydrolase, EC 3.5.4.19
   H2O + H+ + 1-(5-Phosphoribosyl)-AMP -> 1-(5-Phosphoribosyl)-5-[(5-phosphoribosylamino)methylideneamino]imidazole-4-carboxamide  (cytosol)
   Genes: hisIE [BSU34860]
   Rhea 20049, 20050; KEGG R04037; MetaNetX MNXR103154

Genes: dapH, dapX, dapI, hisH, hisC, hisF, hisB, argJ, argF, hisIE